A KEGG organism pathway
Organism: Cottoperca gobio (Eukaryotes > Animals > Fishes > other Teleostei) (part 2 of 3)
The steps and any description are KEGG's general ones. This genome's genes are matched to them by orthology.

Further reactions
* Pyruvate <=> Acetyl-CoA. Pyruvate + CoA + NAD+ <=> Acetyl-CoA + CO2 + NADH + H+ (R00209, EC 1.2.1.104). Catalysed by pyruvate dehydrogenase E1 component subunit alpha: 115004705, 115018979; pyruvate dehydrogenase E1 component subunit beta: pdhb (115008786); dihydrolipoyl dehydrogenase: dld; pyruvate dehydrogenase E2 component (dihydrolipoyllysine-residue acetyltransferase): dlat (115018602).
* Oxaloacetate <=> Phosphoenolpyruvate. GTP + Oxaloacetate <=> GDP + Phosphoenolpyruvate + CO2 (R00431, EC 4.1.1.32). Catalysed by phosphoenolpyruvate carboxykinase (GTP): pck1 (115008379), pck2 (115025351).
* Oxaloacetate <=> Phosphoenolpyruvate. ITP + Oxaloacetate <=> IDP + Phosphoenolpyruvate + CO2 (R00726, EC 4.1.1.32). Catalysed by phosphoenolpyruvate carboxykinase (GTP): pck1, pck2.
* Sinapyl alcohol <=> Syringyl lignin (R03919, EC 1.11.1.7). Catalysed by peroxiredoxin 6: prdx6 (115006682), 115022445.
* 3,4-Dihydroxy-L-phenylalanine <=> Dopamine. 3,4-Dihydroxy-L-phenylalanine <=> Dopamine + CO2 (R02080, EC 4.1.1.28). Catalysed by aromatic-L-amino-acid/L-tryptophan decarboxylase: ddc.
* Dopamine <=> 3,4-Dihydroxyphenylacetaldehyde. Dopamine + H2O + Oxygen <=> 3,4-Dihydroxyphenylacetaldehyde + Ammonia + Hydrogen peroxide (R04300, EC 1.4.3.21, 1.4.3.4). Catalysed by monoamine oxidase: 115016999, maoa (115026664); primary-amine oxidase: aoc2 (115011963).
* L-Tyrosine <=> 3-(4-Hydroxyphenyl)pyruvate. L-Tyrosine + H2O + Oxygen <=> 3-(4-Hydroxyphenyl)pyruvate + Ammonia + Hydrogen peroxide (R00729, EC 1.4.3.2). Catalysed by L-amino-acid oxidase: il4i1 (115017826), 115024066.
* L-Tyrosine <=> 3,4-Dihydroxy-L-phenylalanine. L-Tyrosine + Oxygen <=> 3,4-Dihydroxy-L-phenylalanine + H2O (R00731, EC 1.14.18.1). Catalysed by tyrosinase: tyr (115017793), 115018879.
* L-Tyrosine <=> 3-(4-Hydroxyphenyl)pyruvate. L-Tyrosine + 2-Oxoglutarate <=> 3-(4-Hydroxyphenyl)pyruvate + L-Glutamate (R00734, EC 2.6.1.1, 2.6.1.5). Catalysed by tyrosine aminotransferase: tat; aspartate aminotransferase, cytoplasmic: got1l1, got1; aspartate aminotransferase, mitochondrial: got2.
* L-Tyrosine <=> Tyramine. L-Tyrosine <=> Tyramine + CO2 (R00736, EC 4.1.1.28). Catalysed by aromatic-L-amino-acid/L-tryptophan decarboxylase: ddc.
* Tyramine <=> Dopamine. Tyramine + Oxygen + NADH + H+ <=> Dopamine + NAD+ + H2O (R02383, EC 1.14.18.1). Catalysed by tyrosinase: tyr, 115018879.
* L-Tyrosine <=> 3,4-Dihydroxy-L-phenylalanine. L-Tyrosine + Tetrahydrobiopterin + Oxygen <=> 3,4-Dihydroxy-L-phenylalanine + 4a-Hydroxytetrahydrobiopterin (R07212, EC 1.14.16.2). Catalysed by tyrosine 3-monooxygenase: th (115009621), th2 (115028288).
* Coniferyl alcohol <=> Guaiacyl lignin (R02596, EC 1.11.1.7). Catalysed by peroxiredoxin 6: prdx6, 115022445.
* 4-Coumaryl alcohol <=> p-Hydroxyphenyl lignin (R04007, EC 1.11.1.7). Catalysed by peroxiredoxin 6: prdx6, 115022445.
* Dimethylallyl diphosphate <=> tRNA containing 6-isopentenyladenosine. Dimethylallyl diphosphate + tRNA adenine <=> Diphosphate + tRNA containing 6-isopentenyladenosine (R01122, EC 2.5.1.75). Catalysed by tRNA dimethylallyltransferase: trit1 (115015893).
* Menaquinone <=> Menaquinol. Menaquinone + H+ + NADH <=> Menaquinol + NAD+ (R02964, EC 1.6.5.2). Catalysed by NAD(P)H dehydrogenase (quinone): nqo1 (115003455), 115026407, 115026409, 115026410, 115026411, 115026425, 115026436, 115026497.
* Menaquinol <=> 2,3-Epoxymenaquinone. 2,3-Epoxymenaquinone + Gla protein + H2O <=> Menaquinol + Gla protein precursor + CO2 + Oxygen (R09991, EC 4.1.1.90). Catalysed by vitamin K-dependent gamma-carboxylase: ggcx (115016566).
* Menaquinone <=> 2,3-Epoxymenaquinone. 2,3-Epoxymenaquinone + Dithiothreitol <=> Menaquinone + Oxidized dithiothreitol + H2O (R09992, EC 1.17.4.4). Catalysed by vitamin-K-epoxide reductase (warfarin-sensitive): vkorc1l1 (115018980), vkorc1 (115025109).
* Phylloquinol <=> Phylloquinone. Phylloquinone + NADH + H+ <=> Phylloquinol + NAD+ (R03816, EC 1.6.5.2). Catalysed by NAD(P)H dehydrogenase (quinone): nqo1, 115026407, 115026409, 115026410, 115026411, 115026425, 115026436, 115026497.
* Phylloquinone <=> Vitamin K1 epoxide. Phylloquinone + Oxidized dithiothreitol + H2O <=> Vitamin K1 epoxide + Dithiothreitol (R03511, EC 1.17.4.4). Catalysed by vitamin-K-epoxide reductase (warfarin-sensitive): vkorc1l1, vkorc1.
* Phylloquinol <=> Vitamin K1 epoxide. Gla protein + Vitamin K1 epoxide + H2O <=> Gla protein precursor + Phylloquinol + CO2 + Oxygen (R05144, EC 4.1.1.90). Catalysed by vitamin K-dependent gamma-carboxylase: ggcx.
* L-Histidine <=> Histamine. L-Histidine <=> Histamine + CO2 (R01167, EC 4.1.1.22). Catalysed by histidine decarboxylase: hdc (115003687).
* 2-Oxoglutarate <=> Succinyl-CoA. 2-Oxoglutarate + CoA + NAD+ <=> Succinyl-CoA + CO2 + NADH + H+ (R08549, EC 1.2.1.105). Catalysed by 2-oxoglutarate dehydrogenase E1 component: ogdha (115012982), ogdhb (115016410), ogdhl (115019887); dihydrolipoyl dehydrogenase: dld; 2-oxoglutarate dehydrogenase E2 component (dihydrolipoamide succinyltransferase): 115003831, dlst (115027779).
* L-Glutamate <=> L-Glutamyl 5-phosphate. ATP + L-Glutamate <=> ADP + L-Glutamyl 5-phosphate (R00239, EC 2.7.2.11). Catalysed by delta-1-pyrroline-5-carboxylate synthetase: 115019754, aldh18a1 (115025093).
* L-Glutamate <=> N-Acetyl-L-glutamate. Acetyl-CoA + L-Glutamate <=> CoA + N-Acetyl-L-glutamate (R00259, EC 2.3.1.1). Catalysed by N-acetylglutamate synthase: nags (115012631).
* Uroporphyrinogen I <=> Coproporphyrinogen I. Uroporphyrinogen I <=> Coproporphyrinogen I + 4 CO2 (R04972, EC 4.1.1.37). Catalysed by uroporphyrinogen decarboxylase: urod.
* Coproporphyrinogen III <=> Coproporphyrin III. Coproporphyrinogen III + 3 Oxygen <=> Coproporphyrin III + 3 Hydrogen peroxide (R04178, EC 1.3.3.15). Catalysed by protoporphyrinogen/coproporphyrinogen III oxidase: ppox.
* Heme <=> Biliverdin. Heme + 3 [Reduced NADPH---hemoprotein reductase] + 3 Oxygen <=> Biliverdin + CO + Fe2+ + 3 [Oxidized NADPH---hemoprotein reductase] + 3 H2O (R00311, EC 1.14.14.18). Catalysed by heme oxygenase 1: hmox1b (115007062), hmox1a (115012537); heme oxygenase 2: hmox2a (115010681), hmox2b (115012099).
* Heme <=> Heme O. Heme + H2O + trans,trans-Farnesyl diphosphate <=> Heme O + Diphosphate (R07411, EC 2.5.1.141). Catalysed by heme o synthase: cox10 (115025033).
* Heme O <=> Heme A. Heme O + H2O + 2 Acceptor <=> Heme A + 2 Reduced acceptor (R07412, EC 1.17.99.9). Catalysed by heme a synthase: cox15 (115019987).
* 3-Phospho-D-glycerate <=> 3-Phospho-D-glyceroyl phosphate. ATP + 3-Phospho-D-glycerate <=> ADP + 3-Phospho-D-glyceroyl phosphate (R01512, EC 2.7.2.3). Catalysed by phosphoglycerate kinase: pgk1 (115018634).
* 3-Phospho-D-glycerate <=> 3-Phosphonooxypyruvate. 3-Phospho-D-glycerate + NAD+ <=> 3-Phosphonooxypyruvate + NADH + H+ (R01513, EC 1.1.1.95). Catalysed by D-3-phosphoglycerate dehydrogenase / 2-oxoglutarate reductase: phgdh (115026154).
* L-Serine <=> Pyruvate. L-Serine <=> Pyruvate + Ammonia (R00220, EC 4.3.1.17, 4.3.1.19). Catalysed by threonine dehydratase: 115020351; L-serine/L-threonine ammonia-lyase: sds (115013676), sdsl (115027377).
* L-Serine <=> O-Phospho-L-serine. O-Phospho-L-serine + H2O <=> L-Serine + Orthophosphate (R00582, EC 3.1.3.3). Catalysed by phosphoserine phosphatase: psph (115017834).
* O-Phospho-L-serine <=> 3-Phosphonooxypyruvate. O-Phospho-L-serine + 2-Oxoglutarate <=> 3-Phosphonooxypyruvate + L-Glutamate (R04173, EC 2.6.1.52). Catalysed by phosphoserine aminotransferase: psat1 (115013180).
* L-Serine <=> L-Cysteine. L-Serine + Hydrogen sulfide <=> L-Cysteine + H2O (R00891, EC 4.2.1.22). Catalysed by cystathionine beta-synthase: cbsa (115018424).
* L-Serine <=> L-Cystathionine. L-Serine + L-Homocysteine <=> L-Cystathionine + H2O (R01290, EC 4.2.1.22). Catalysed by cystathionine beta-synthase: cbsa.
* L-Cystathionine <=> L-Cysteine. L-Cystathionine + H2O <=> L-Cysteine + Ammonia + 2-Oxobutanoate (R01001, EC 4.4.1.1). Catalysed by cystathionine gamma-lyase: cth (115006660).
* L-Cystathionine <=> L-Homocysteine. L-Cystathionine + H2O <=> L-Homocysteine + Ammonia + Pyruvate (R01286, EC 4.4.1.13). Catalysed by kynurenine---oxoglutarate transaminase / cysteine-S-conjugate beta-lyase / glutamine---phenylpyruvate transaminase: kyat3 (115006759).
* L-Homocysteine <=> L-Methionine. 5-Methyltetrahydrofolate + L-Homocysteine <=> Tetrahydrofolate + L-Methionine (R00946, EC 2.1.1.13). Catalysed by 5-methyltetrahydrofolate--homocysteine methyltransferase: mtr (115024417).
* 2-Oxo-5-methylthiopentanoic acid <=> Homomethionine. 2-Oxo-5-methylthiopentanoic acid + L-Amino acid <=> Homomethionine + 2-Oxo acid (R08622, EC 2.6.1.-). Catalysed by branched-chain amino acid aminotransferase: 115011757, bcat2, bcat1.
* L-Homocysteine <=> L-Methionine. Betaine + L-Homocysteine <=> N,N-Dimethylglycine + L-Methionine (R02821, EC 2.1.1.5). Catalysed by betaine-homocysteine S-methyltransferase: 115013331, 115013368, 115013615, bhmt (115016357).
* L-Homocysteine <=> L-Methionine. S-Methyl-L-methionine + L-Homocysteine <=> 2 L-Methionine (R11063, EC 2.1.1.10). Catalysed by homocysteine S-methyltransferase: 115006978, 115007003.
* D-Glycerate <=> 2-Phospho-D-glycerate. D-Glycerate + ATP <=> 2-Phospho-D-glycerate + ADP (R08572, EC 2.7.1.165). Catalysed by glycerate 2-kinase: glyctk (115007974).
* 2-Phospho-D-glycerate <=> Phosphoenolpyruvate. 2-Phospho-D-glycerate <=> Phosphoenolpyruvate + H2O (R00658, EC 4.2.1.11). Catalysed by enolase 1/2/3: 115004495, eno1b (115007839), eno1a (115010844), eno2 (115015834), 115020747; enolase 4: eno4 (115020516).
* 2-Phospho-D-glycerate <=> 3-Phospho-D-glycerate (R01518, EC 5.4.2.11). Catalysed by 2,3-bisphosphoglycerate-dependent phosphoglycerate mutase: pgam1b (115015283), pgam2 (115016908), pgam1 (115020471); bisphosphoglycerate/phosphoglycerate mutase: bpgm (115010217).
* Ammonia <=> L-Glutamine. L-Glutamine + H2O <=> L-Glutamate + Ammonia (R00256, EC 3.5.1.2, 6.3.5.5). Catalysed by glutaminase: gls2b (115008137), 115010708, glsa (115017326), glsb (115025986); carbamoyl-phosphate synthase / aspartate carbamoyltransferase / dihydroorotase: 115028885.
* L-Proline <=> (S)-1-Pyrroline-5-carboxylate. L-Proline + NAD+ <=> (S)-1-Pyrroline-5-carboxylate + NADH + H+ (R01248, EC 1.5.1.2). Catalysed by pyrroline-5-carboxylate reductase: pycr3 (115007415), pycr1a (115012136), pycr1b (115015672).
* L-Proline <=> (S)-1-Pyrroline-5-carboxylate. L-Proline + NADP+ <=> (S)-1-Pyrroline-5-carboxylate + NADPH + H+ (R01251, EC 1.5.1.2). Catalysed by pyrroline-5-carboxylate reductase: pycr3, pycr1a, pycr1b.
* L-Proline <=> (S)-1-Pyrroline-5-carboxylate. L-Proline + Quinone <=> (S)-1-Pyrroline-5-carboxylate + Hydroquinone (R01253, EC 1.5.5.2). Catalysed by proline dehydrogenase: prodhb (115014140), prodha (115017222).
* ATP + Glycerol <=> ADP + sn-Glycerol 3-phosphate (R00847, EC 2.7.1.30). Catalysed by glycerol kinase: 115020962, 115026202.
* ATP + Glycerone <=> ADP + Glycerone phosphate (R01011, EC 2.7.1.29). Catalysed by triose/dihydroxyacetone kinase / FAD-AMP lyase (cyclizing): tkfc (115023703).
* ADP <=> ATP. ATP + H2O <=> ADP + Orthophosphate (R00086, EC 3.6.1.15, 3.6.1.5). Catalysed by apyrase: entpd3 (115021522), entpd1 (115024819); nucleoside-triphosphatase: ntpcr (115020518).
* ATP + 1-Acylglycerol <=> ADP + 1-Acyl-sn-glycerol 3-phosphate (R02757, EC 2.7.1.94). Catalysed by acylglycerol kinase: agk (115010164).
* Links 1-Acylglycerol and Glycerol. 1-Acylglycerol + H2O <=> Glycerol + Fatty acid (R01351, EC 3.1.1.23). Catalysed by acylglycerol lipase: mgll (115010503); abhydrolase domain-containing protein 16A: abhd16a (115021338).
* Links Glycerol and D-Glyceraldehyde. Glycerol + NAD+ <=> D-Glyceraldehyde + NADH + H+ (R01036, EC 1.1.1.21). Catalysed by aldehyde reductase: 115028391.
* Links D-Glyceraldehyde and D-Glycerate. D-Glyceraldehyde + NAD+ + H2O <=> D-Glycerate + NADH + H+ (R01752, EC 1.2.1.3). Catalysed by aldehyde dehydrogenase (NAD+): aldh16a1, aldh3a2a, 115018178, aldh3a2b; aldehyde dehydrogenase family 9 member A1: aldh9a1a.1, aldh9a1b; aldehyde dehydrogenase family 7 member A1: aldh7a1.
* Links Glycerol and Triacylglycerol. Glycerol + Fatty acid <=> Triacylglycerol (R01350, EC 3.1.1.34). Catalysed by lipoprotein lipase: lpla (115006849), lpl2a (115007104).
* Links Triacylglycerol and 1,2-Diacyl-sn-glycerol. Triacylglycerol + H2O <=> 1,2-Diacyl-sn-glycerol + Fatty acid (R02250, EC 3.1.1.3). Catalysed by bile salt-stimulated lipase: 115004747, 115016815; patatin-like phospholipase domain-containing protein 3: pnpla3 (115028656); pancreatic lipase-related protein 1: 115020198; patatin-like phospholipase domain-containing protein 2: 115009445, 115009967, pnpla2 (115010160), pnpla1 (115010995); hepatic triacylglycerol lipase: lipca (115003903); endothelial lipase: 115013541.
* 1,2-Diacyl-sn-glycerol <=> Phosphatidate. Phosphatidate + H2O <=> 1,2-Diacyl-sn-glycerol + Orthophosphate (R02239, EC 3.1.3.4). Catalysed by phospholipid phosphatase: plpp3 (115006864), plpp2b (115007321), ppap2d (115011697), 115014120, 115015751, plpp1a (115017070), 115022668, plpp2a (115027076); phosphatidate phosphatase LPIN: lpin1b (115003444), 115007874, lpin2 (115022360), lpin2 (115025457), lpin1a (115025635); diacylglycerol diphosphate phosphatase / phosphatidate phosphatase: plpp5 (115013713), plpp4 (115020498).
* Phosphatidylethanolamine <=> Phosphatidate. Phosphatidylethanolamine + H2O <=> Ethanolamine + Phosphatidate (R02051, EC 3.1.4.4). Catalysed by phospholipase D1/2: pld2 (115019162), pld1a (115027477); phospholipase D3/4: pld7 (115014281), pld3 (115018279), pld4 (115027120).
* Phosphatidate <=> CDP-diacylglycerol. CTP + Phosphatidate <=> Diphosphate + CDP-diacylglycerol (R01799, EC 2.7.7.41). Catalysed by phosphatidate cytidylyltransferase: cds1 (115013430), cds2 (115014052).
* Phosphatidylcholine <=> Phosphatidate. Phosphatidylcholine + H2O <=> Phosphatidate + Choline (R01310, EC 3.1.4.4). Catalysed by phospholipase D1/2: pld2, pld1a; phospholipase D3/4: pld7, pld3, pld4.
* Phosphatidate <=> 1-Acyl-sn-glycerol 3-phosphate. Phosphatidate + CoA <=> 1-Acyl-sn-glycerol 3-phosphate + Acyl-CoA (R02241, EC 2.3.1.51). Catalysed by lysophosphatidate acyltransferase: agpat2 (115017007); lysocardiolipin and lysophospholipid acyltransferase: lclat1 (115027577); lysophospholipid acyltransferase 1/2: mboat1 (115021694), mboat2a (115027310); lysophosphatidic acid acyltransferase / lysophosphatidylinositol acyltransferase: agpat4 (115019841), agpat3 (115026203); lysophosphatidiate acyltransferase: agpat5 (115019957).
* 1,2-Diacyl-sn-glycerol <=> Phosphatidate. ATP + 1,2-Diacyl-sn-glycerol <=> ADP + Phosphatidate (R02240, EC 2.7.1.107). Catalysed by diacylglycerol kinase (ATP): dgkaa (115004573), 115005366, dgkq (115005849), dgkab (115008144), dgke (115013635), 115016626, dgkd (115017357), dgkb (115021445), si:dkey-172j4.3 (115023634), dgkh (115026003), dgki (115028120).
* Links Triacylglycerol and 1,2-Diacyl-sn-glycerol. Triacylglycerol + CoA <=> 1,2-Diacyl-sn-glycerol + Acyl-CoA (R02251, EC 2.3.1.20). Catalysed by diacylglycerol O-acyltransferase 1: 115009812, dgat1a (115016117), dgat1b (115021863); diacylglycerol O-acyltransferase 2: dgat2 (115018989), mogat3b (115019169).
* Phosphatidylcholine <=> (9Z,12Z,15Z)-Octadecatrienoic acid. Phosphatidylcholine + H2O <=> 1-Acyl-sn-glycero-3-phosphocholine + (9Z,12Z,15Z)-Octadecatrienoic acid (R07859, EC 3.1.1.4). Catalysed by secretory phospholipase A2: 115006078, pla2g12a (115008172), pla2g10 (115012636), 115012803, 115013048, pla2g1b (115013050), 115013926, pla2g3 (115016875), 115016876, 115016905, proca1 (115017354); phospholipase B1, membrane-associated: 115003818, plb1 (115027032), 115027591; cytosolic phospholipase A2: pla2g4a (115006750), 115006752, pla2g4c (115012463); HRAS-like suppressor 3: 115014436, 115027668.
* Phosphatidylcholine <=> (9Z,12Z,15Z)-Octadecatrienoic acid. Phosphatidylcholine + H2O <=> 2-Acyl-sn-glycero-3-phosphocholine + (9Z,12Z,15Z)-Octadecatrienoic acid (R07860, EC 3.1.1.32). Catalysed by HRAS-like suppressor 3: 115014436, 115027668.
* Phosphatidylethanolamine <=> 1,2-Diacyl-sn-glycerol. Phosphatidylethanolamine + H2O <=> 1,2-Diacyl-sn-glycerol + Ethanolamine phosphate (R02052, EC 3.1.4.62). Catalysed by sphingomyelin synthase / ceramide phosphoethanolamine synthase / phosphatidylethanolamine phospholipase C: 115005747, sgms2a (115011102), 115020156; ceramide phosphoethanolamine synthase / phosphatidylethanolamine phospholipase C: 115019950, 115024567.
* Phosphatidylethanolamine <=> Phosphatidyl-N-methylethanolamine. S-Adenosyl-L-methionine + Phosphatidylethanolamine <=> S-Adenosyl-L-homocysteine + Phosphatidyl-N-methylethanolamine (R02056, EC 2.1.1.17). Catalysed by phosphatidylethanolamine/phosphatidyl-N-methylethanolamine N-methyltransferase: pemt (115024900).
* Phosphatidyl-N-methylethanolamine <=> Phosphatidyl-N-dimethylethanolamine. S-Adenosyl-L-methionine + Phosphatidyl-N-methylethanolamine <=> S-Adenosyl-L-homocysteine + Phosphatidyl-N-dimethylethanolamine (R03424, EC 2.1.1.71). Catalysed by phosphatidylethanolamine/phosphatidyl-N-methylethanolamine N-methyltransferase: pemt.
* Phosphatidyl-N-dimethylethanolamine <=> Phosphatidylcholine. S-Adenosyl-L-methionine + Phosphatidyl-N-dimethylethanolamine <=> S-Adenosyl-L-homocysteine + Phosphatidylcholine (R01320, EC 2.1.1.71). Catalysed by phosphatidylethanolamine/phosphatidyl-N-methylethanolamine N-methyltransferase: pemt.
* Phosphatidylethanolamine <=> 1,2-Diacyl-sn-glycerol. CDP-ethanolamine + 1,2-Diacyl-sn-glycerol <=> CMP + Phosphatidylethanolamine (R02057, EC 2.7.8.1). Catalysed by ethanolaminephosphotransferase: selenoi (115028805); choline/ethanolamine phosphotransferase: cept1b (115008902).
* Phosphatidylserine <=> Phosphatidylethanolamine. Phosphatidylethanolamine + L-Serine <=> Phosphatidylserine + Ethanolamine (R07376, EC 2.7.8.29). Catalysed by phosphatidylserine synthase 2: ptdss2 (115010082).
* ADP <=> ATP. ATP + NDP <=> ADP + Nucleoside triphosphate (R00331, EC 2.7.4.6). Catalysed by nucleoside-diphosphate kinase: nme6 (115003598), 115005094, nme7 (115006707), nme3 (115011727), nme4 (115011832), nme2a (115024720); adenylate/nucleoside-diphosphate kinase: ak9 (115003497).
* L-Ornithine <=> L-Glutamate 5-semialdehyde. L-Ornithine + 2-Oxoglutarate <=> L-Glutamate 5-semialdehyde + L-Glutamate (R00667, EC 2.6.1.13). Catalysed by ornithine--oxo-acid transaminase: oat (115024224).
* L-Glutamate 5-semialdehyde <=> L-Glutamyl 5-phosphate. L-Glutamate 5-semialdehyde + Orthophosphate + NADP+ <=> L-Glutamyl 5-phosphate + NADPH + H+ (R03313, EC 1.2.1.41). Catalysed by delta-1-pyrroline-5-carboxylate synthetase: 115019754, aldh18a1.
* L-Ornithine <=> Putrescine. L-Ornithine <=> Putrescine + CO2 (R00670, EC 4.1.1.17). Catalysed by ornithine decarboxylase: 115011851, odc1 (115027615).
* N-Methylputrescine <=> 1-Methylpyrrolinium. N-Methylputrescine + Oxygen + H+ <=> 1-Methylpyrrolinium + Hydrogen peroxide + Ammonia (R04027, EC 1.4.3.21). Catalysed by primary-amine oxidase: aoc2.
* S-Adenosylmethioninamine + Putrescine <=> Spermidine. S-Adenosylmethioninamine + Putrescine <=> 5'-Methylthioadenosine + Spermidine (R01920, EC 2.5.1.16). Catalysed by spermidine synthase: srm (115010410).
* sn-Glycerol 3-phosphate <=> Glycerone phosphate. sn-Glycerol 3-phosphate + NAD+ <=> Glycerone phosphate + NADH + H+ (R00842, EC 1.1.1.8). Catalysed by glycerol-3-phosphate dehydrogenase (NAD+): gpd1 (115008104), 115010717, 115018761.
* sn-Glycerol 3-phosphate <=> Glycerone phosphate. sn-Glycerol 3-phosphate + FAD <=> Glycerone phosphate + FADH2 (R00848, EC 1.1.5.3). Catalysed by glycerol-3-phosphate dehydrogenase: gpd2 (115018893).
* sn-Glycerol 3-phosphate <=> 1-Acyl-sn-glycerol 3-phosphate. sn-Glycerol 3-phosphate + Acyl-CoA <=> 1-Acyl-sn-glycerol 3-phosphate + CoA (R00851, EC 2.3.1.15). Catalysed by glycerol-3-phosphate O-acyltransferase 1/2: gpat2 (115014141), gpam (115024504); glycerol-3-phosphate O-acyltransferase 3/4: agpat9l (115013134), gpat4 (115013151), 115017196.
* D-Ribulose 5-phosphate <=> D-Xylulose 5-phosphate (R01529, EC 5.1.3.1). Catalysed by ribulose-phosphate 3-epimerase: rpe (115026303).
* 4-Hydroxy-3-polyprenylbenzoate <=> 3,4-Dihydroxy-5-polyprenylbenzoate. 4-Hydroxy-3-polyprenylbenzoate + 2 Reduced [2Fe-2S] ferredoxin + Oxygen + 2 H+ <=> 3,4-Dihydroxy-5-polyprenylbenzoate + 2 Oxidized [2Fe-2S] ferredoxin + H2O (R08770, EC 1.14.15.45). Catalysed by 4-hydroxy-3-polyprenylbenzoate 5-hydroxylase / 2-methoxy-6-polyprenylphenol 4-hydroxylase: coq6 (115027301).
* 3,4-Dihydroxy-5-polyprenylbenzoate <=> 3-Methoxy-4-hydroxy-5-polyprenylbenzoate. 3,4-Dihydroxy-5-polyprenylbenzoate + S-Adenosyl-L-methionine <=> 3-Methoxy-4-hydroxy-5-polyprenylbenzoate + S-Adenosyl-L-homocysteine (R08771, EC 2.1.1.114). Catalysed by polyprenyldihydroxybenzoate methyltransferase / 3-demethylubiquinol 3-O-methyltransferase: coq3 (115020743).
* 3-Methoxy-4-hydroxy-5-polyprenylbenzoate <=> 2-Polyprenyl-6-methoxyphenol. 3-Methoxy-4-hydroxy-5-polyprenylbenzoate <=> 2-Polyprenyl-6-methoxyphenol + CO2 (R08772, EC 4.1.1.130). Catalysed by 4-hydroxy-3-methoxy-5-polyprenylbenzoate decarboxylase: coq4 (115016435).
* 2-Polyprenyl-6-methoxyphenol <=> 2-Polyprenyl-6-methoxy-1,4-benzoquinone. 2-Polyprenyl-6-methoxyphenol + Oxygen <=> 2-Polyprenyl-6-methoxy-1,4-benzoquinone + H2O (R08773, EC 1.14.13.-). Catalysed by 4-hydroxy-3-polyprenylbenzoate 5-hydroxylase / 2-methoxy-6-polyprenylphenol 4-hydroxylase: coq6.
* 2-Polyprenyl-6-methoxy-1,4-benzoquinone <=> 2-Polyprenyl-3-methyl-6-methoxy-1,4-benzoquinone. 2-Polyprenyl-6-methoxy-1,4-benzoquinone + S-Adenosyl-L-methionine <=> 2-Polyprenyl-3-methyl-6-methoxy-1,4-benzoquinone + S-Adenosyl-L-homocysteine (R08774). Catalysed by 2-methoxy-6-polyprenyl-1,4-benzoquinol methylase: coq5.
* 2-Polyprenyl-3-methyl-6-methoxy-1,4-benzoquinone <=> 2-Polyprenyl-3-methyl-5-hydroxy-6-methoxy-1,4-benzoquinone. 2-Polyprenyl-3-methyl-6-methoxy-1,4-benzoquinone + Reduced acceptor + Oxygen <=> 2-Polyprenyl-3-methyl-5-hydroxy-6-methoxy-1,4-benzoquinone + Acceptor + H2O (R08775, EC 1.14.13.-). Catalysed by 3-demethoxyubiquinol 3-hydroxylase: coq7.
* 2-Polyprenyl-3-methyl-5-hydroxy-6-methoxy-1,4-benzoquinone <=> Ubiquinone. 2-Polyprenyl-3-methyl-5-hydroxy-6-methoxy-1,4-benzoquinone + S-Adenosyl-L-methionine <=> Ubiquinone + S-Adenosyl-L-homocysteine (R08781, EC 2.1.1.64). Catalysed by polyprenyldihydroxybenzoate methyltransferase / 3-demethylubiquinol 3-O-methyltransferase: coq3.
* 2-Polyprenyl-3-methyl-6-methoxy-1,4-benzoquinone <=> 2-Polyprenyl-3-methyl-5-hydroxy-6-methoxy-1,4-benzoquinone. 2-Polyprenyl-3-methyl-6-methoxy-1,4-benzoquinone + NADH + Oxygen <=> 2-Polyprenyl-3-methyl-5-hydroxy-6-methoxy-1,4-benzoquinone + NAD+ + H2O (R13408, EC 1.14.13.253). Catalysed by 3-demethoxyubiquinone 3-hydroxylase (NADH): coq7.
* D-Fructose 6-phosphate <=> D-Fructose 1,6-bisphosphate. ATP + D-Fructose 6-phosphate <=> ADP + D-Fructose 1,6-bisphosphate (R00756, EC 2.7.1.11). Catalysed by 6-phosphofructokinase 1: pfkmb (115008640), pfkma (115010453), 115022224, pfkpa (115025271), pfkla (115026239).
* D-Fructose 1,6-bisphosphate <=> Glycerone phosphate + D-Glyceraldehyde 3-phosphate (R01068, EC 4.1.2.13). Catalysed by fructose-bisphosphate aldolase, class I: aldob (115014960), aldoca (115017628), aldocb (115018859), aldoab (115024791).
* D-Glyceraldehyde 3-phosphate <=> Glycerone phosphate (R01015, EC 5.3.1.1). Catalysed by triosephosphate isomerase (TIM): tpi1a (115015645).
* D-Glyceraldehyde 3-phosphate <=> 3-Phospho-D-glyceroyl phosphate. D-Glyceraldehyde 3-phosphate + Orthophosphate + NAD+ <=> 3-Phospho-D-glyceroyl phosphate + NADH + H+ (R01061, EC 1.2.1.12). Catalysed by glyceraldehyde 3-phosphate dehydrogenase (phosphorylating): 115015592, gapdh (115021012).
* D-Glyceraldehyde 3-phosphate + D-Fructose 6-phosphate <=> D-Erythrose 4-phosphate + D-Xylulose 5-phosphate. D-Fructose 6-phosphate + D-Glyceraldehyde 3-phosphate <=> D-Erythrose 4-phosphate + D-Xylulose 5-phosphate (R01067, EC 2.2.1.1). Catalysed by transketolase: tkta (115007958), tktb (115011275).
* D-Glyceraldehyde 3-phosphate + Sedoheptulose 7-phosphate <=> D-Xylulose 5-phosphate + D-Ribose 5-phosphate. Sedoheptulose 7-phosphate + D-Glyceraldehyde 3-phosphate <=> D-Ribose 5-phosphate + D-Xylulose 5-phosphate (R01641, EC 2.2.1.1). Catalysed by transketolase: tkta, tktb.
* D-Ribose 5-phosphate <=> 5-Phospho-alpha-D-ribose 1-diphosphate. ATP + D-Ribose 5-phosphate <=> AMP + 5-Phospho-alpha-D-ribose 1-diphosphate (R01049, EC 2.7.6.1). Catalysed by ribose-phosphate pyrophosphokinase: prps1b (115014927), 115020436.
* D-Ribose 5-phosphate <=> D-Ribulose 5-phosphate (R01056, EC 5.3.1.6). Catalysed by ribose 5-phosphate isomerase A: rpia (115027839).
* D-Glyceraldehyde 3-phosphate + Sedoheptulose 7-phosphate <=> D-Erythrose 4-phosphate + D-Fructose 6-phosphate. Sedoheptulose 7-phosphate + D-Glyceraldehyde 3-phosphate <=> D-Erythrose 4-phosphate + D-Fructose 6-phosphate (R08575, EC 2.2.1.2). Catalysed by transaldolase: taldo1 (115006416).
* D-Fructose 6-phosphate <=> D-Fructose 1,6-bisphosphate. D-Fructose 1,6-bisphosphate + H2O <=> D-Fructose 6-phosphate + Orthophosphate (R00762, EC 3.1.3.11). Catalysed by fructose-1,6-bisphosphatase I: fbp1a (115013904), fbp1b (115017155).
* L-2-Aminoadipate <=> 2-Oxoadipate. L-2-Aminoadipate + 2-Oxoglutarate <=> 2-Oxoadipate + L-Glutamate (R01939, EC 2.6.1.39). Catalysed by kynurenine/2-aminoadipate aminotransferase: aadat (115024017).

The pathway described above: Biosynthesis of secondary metabolites - Cottoperca gobio
KEGG pathway cgob01110
